One subsystem of iSG601_1 (TrinhLab/ctherm-gem), a genome-scale metabolic model of Acetivibrio thermocellus DSM 1313: 11 reactions and 8 genes.

reaction | equation | compartment | EC | gene rule | PMID
GTP 8,9-hydrolase | H2O + GTP_C10H16N5O14P3 → Formamidopyrimidine nucleoside triphosphate_C10H18N5O15P3 | cytosol | 3.5.4.16 | Clo1313_2876 | -
formamidopyrimidine nucleoside triphosphate amidohydrolase | H2O + Formamidopyrimidine nucleoside triphosphate_C10H18N5O15P3 → Formate_CH2O2 + 2,5-Diaminopyrimidine nucleoside triphosphate_C9H18N5O14P3 | cytosol | 3.5.4.16 | Clo1313_2876 | -
2,5-Diaminopyrimidine nucleoside triphosphate mutase | 2,5-Diaminopyrimidine nucleoside triphosphate_C9H18N5O14P3 ⇌ 2,5-Diamino-6-(5'-triphosphoryl-3',4'-trihydroxy-2'-oxopentyl)-amino-4-oxopyrimidine_C9H18N5O14P3 | cytosol | 3.5.4.16 | Clo1313_2876 | -
chorismate:L-glutamine aminotransferase | L-Glutamine_C5H10N2O3 + Chorismate_C10H10O6 → L-Glutamate_C5H9NO4 + 4-Amino-4-deoxychorismate_C10H11NO5 | cytosol | 2.6.1.85 | Clo1313_1344 or Clo1313_1345 or Clo1313_2036 | -
Tetrahydrofolate:L-glutamate gamma-ligase (ADP-forming) | ATP + L-Glutamate_C5H9NO4 + Tetrahydrofolate_C19H23N7O6 → ADP_C10H15N5O10P2 + Orthophosphate_H3O4P + Tetrahydrofolyl-[Glu](2)_C24H30N8O9 | cytosol | 6.3.2.17 | Clo1313_0864 | -
7,8-dihydropteroate:L-glutamate ligase (ADP-forming) | ATP + L-Glutamate_C5H9NO4 + Dihydropteroate_C14H14N6O3 → ADP_C10H15N5O10P2 + Orthophosphate_H3O4P + H+_p+1 + Dihydrofolate_C19H21N7O6 | cytosol | 6.3.2.12, 6.3.2.17 | Clo1313_0864 | -
2-amino-4-hydroxy-6-hydroxymethyl-7,8-dihydropteridine-diphosphate:4-aminobenzoate 2-amino-4-hydroxydihydropteridine-6-methenyltransferase | 4-Aminobenzoate_C7H7NO2 + 2-Amino-7,8-dihydro-4-hydroxy-6-(diphosphooxymethyl)pteridine_C7H11N5O8P2 → Diphosphate_H4O7P2 + Dihydropteroate_C14H14N6O3 | cytosol | 2.5.1.15 | Clo1313_0168 | -
2-amino-4-hydroxy-6-(D-erythro-1,2,3-trihydroxypropyl)-7,8-dihydropteridine glycolaldehyde-lyase | 2-Amino-4-hydroxy-6-(D-erythro-1,2,3-trihydroxypropyl)-7,8-dihydropteridine_C9H13N5O4 → Glycolaldehyde_C2H4O2 + 2-Amino-4-hydroxy-6-hydroxymethyl-7,8-dihydropteridine_C7H9N5O2 | cytosol | 4.1.2.25 | Clo1313_0169 | -
2-amino-4-hydroxy-6-hydroxymethyl-7,8-dihydropteridine:4-aminobenzoate 2-amino-4-hydroxydihydropteridine-6-methenyltransferase | 4-Aminobenzoate_C7H7NO2 + 2-Amino-4-hydroxy-6-hydroxymethyl-7,8-dihydropteridine_C7H9N5O2 → H2O + Dihydropteroate_C14H14N6O3 | cytosol | 2.5.1.15 | Clo1313_0168 | -
2-amino-4-hydroxy-6-(erythro-1,2,3-trihydroxypropyl) dihydropteridine triphosphate lyase | 2-Amino-4-hydroxy-6-(erythro-1,2,3-trihydroxypropyl)dihydropteridine triphosphate_C9H16N5O13P3 → Triphosphate_H5O10P3 + 6-Pyruvoyltetrahydropterin_C9H11N5O3 + H+_p+1 | cytosol | 4.2.3.12 | Clo1313_0657 | -
2-Amino-4-hydroxy-6-(erythro-1,2,3-trihydroxypropyl) dihydropteridine triphosphate hydrolase | H2O + 2-Amino-4-hydroxy-6-(erythro-1,2,3-trihydroxypropyl)dihydropteridine triphosphate_C9H16N5O13P3 → 2,5-Diamino-6-(5'-triphosphoryl-3',4'-trihydroxy-2'-oxopentyl)-amino-4-oxopyrimidine_C9H18N5O14P3 | cytosol | 3.5.4.16 | Clo1313_2876 | -

Subsystem: Folate biosynthesis